Cardiolipin Biosynthesis CL(20:2(11Z,14Z)/16:0/22:6(4Z,7Z,10Z,13Z,16Z,19Z)/22:5(7Z,10Z,13Z,16Z,19Z)) (SMP0220804)

Organism: Homo sapiens
Category: Metabolite Pathway / Metabolic

Summary:
Cardiolipin (CL) is an important component of the inner mitochondrial membrane where it constitutes about 20% of the total lipid composition. It is essential for the optimal function of numerous enzymes that are involved in mitochondrial energy metabolism (Wikipedia). Cardiolipin biosynthesis occurs mainly in the mitochondria, but there also exists an alternative synthesis route for CDP-diacylglycerol that takes place in the endoplasmic reticulum. This second route may supplement this pathway. All membrane-localized enzymes are coloured dark green in the image. First, dihydroxyacetone phosphate (or glycerone phosphate) from glycolysis is used by the cytosolic enzyme glycerol-3-phosphate dehydrogenase [NAD(+)] to synthesize sn-glycerol 3-phosphate. Second, the mitochondrial outer membrane enzyme glycerol-3-phosphate acyltransferase esterifies an acyl-group to the sn-1 position of sn-glycerol 3-phosphate to form 1-acyl-sn-glycerol 3-phosphate (lysophosphatidic acid or LPA). Third, the enzyme 1-acyl-sn-glycerol-3-phosphate acyltransferase converts LPA into phosphatidic acid (PA or 1,2-diacyl-sn-glycerol 3-phosphate) by esterifying an acyl-group to the sn-2 position of the glycerol backbone. PA is then transferred to the inner mitochondrial membrane to continue cardiolipin synthesis. Fourth, magnesium-dependent phosphatidate cytidylyltransferase catalyzes the conversion of PA into CDP-diacylglycerol. Fifth, CDP-diacylglycerol--glycerol-3-phosphate 3-phosphatidyltransferase synthesizes phosphatidylglycerophosphate (PGP). Sixth, phosphatidylglycerophosphatase and protein-tyrosine phosphatase dephosphorylates PGP to form phosphatidylglycerol (PG). Last, cardiolipin synthase catalyzes the synthesis of cardiolipin by transferring a phosphatidyl group from a second CDP-diacylglycerol to PG. It requires a divalent metal cation cofactor.

Reactions among these elements:
1. Dihydroxyacetone phosphate + NADH => Glycerol 3-phosphate + NAD; enzyme: Glycerol-3-phosphate dehydrogenase [NAD(+)], cytoplasmic (GPD1)
2. Eicosadienoyl-CoA + Glycerol 3-phosphate => Coenzyme A + LysoPA(20:2(11Z,14Z)/0:0); enzyme: Glycerol-3-phosphate acyltransferase (GPAM)

Proteins:
Glycerol-3-phosphate dehydrogenase [NAD(+)], cytoplasmic (GPD1, P21695); 1-Acyl-sn-glycerol-3-phosphate acyltransferase epsilon (AGPAT5, Q9NUQ2); Phosphatidate cytidylyltransferase 2 (CDS2, O95674); CDP-diacylglycerol--glycerol-3-phosphate 3-phosphatidyltransferase, mitochondrial (PGS1, Q32NB8); Phosphatidylglycerophosphatase and protein-tyrosine phosphatase 1 (PTPMT1, Q8WUK0); Cardiolipin synthase (CRLS1, Q9UJA2); Glycerol-3-phosphate acyltransferase

Genes in the diagram:
GPAM

Metabolites:
CDP-DG(22:6(4Z,7Z,10Z,13Z,16Z,19Z)/22:5(7Z,10Z,13Z,16Z,19Z)); Coenzyme A; Cytidine monophosphate; Cytidine triphosphate; Dihydroxyacetone phosphate; Eicosadienoyl-CoA; Glycerol 3-phosphate; Hydrogen Ion; LysoPA(20:2(11Z,14Z)/0:0); NAD; NADH; PA(20:2(11Z,14Z)/16:0); PG(16:0/16:0); Phosphate; Pyrophosphate; Water

References:
PMID 16678169, PMID 21173190, PMID 22409430, PMID 18238778, PMID 24549054, PMID 7772607, PMID 14702039, PMID 17974005